PS_utrecht_gapfilled_RCH2-4-Hydroxybenzoate (NJPBioInfoProjects/bf768_final_project_psimiae_database): Methane metabolism
Organism: an organism or community that the file does not name
3 reactions.
The model file names no subsystems; reactions are grouped by the subsystem or pathway that their identifiers have in BiGG, VMH, KEGG or MetaCyc, so a group may be only a fragment of its pathway.

1. ATP:D-fructose-6-phosphate 1-phosphotransferase (rxn00545_c0), EC 2.7.1.11
   ATP + D-fructose-6-phosphate => H+ + D-fructose-1,6-bisphosphate + ADP  (cytosol)

2. D-fructose-1,6-bisphosphate D-glyceraldehyde-3-phosphate-lyase (glycerone-phosphate-forming) (rxn00786_c0), EC 4.1.2.13
   D-fructose-1,6-bisphosphate => Glycerone-phosphate + Glyceraldehyde3-phosphate  (cytosol)

3. S-(hydroxymethyl)glutathione synthase (rxn04791_c0), EC 4.4.1.22
   GSH + Formaldehyde <=> S-(Hydroxymethyl)glutathione  (cytosol)